Cardiolipin Biosynthesis CL(18:0/18:0/18:0/16:1(9Z)) (SMP0069469, PW070482)

Organism: Mus musculus
Category: Metabolite Pathway / Metabolic
Propagated by homology from SMP0028020

Summary:
Cardiolipin (CL) is an important component of the inner mitochondrial membrane where it constitutes about 20% of the total lipid composition. It is essential for the optimal function of numerous enzymes that are involved in mitochondrial energy metabolism (Wikipedia). Cardiolipin biosynthesis occurs mainly in the mitochondria, but there also exists an alternative synthesis route for CDP-diacylglycerol that takes place in the endoplasmic reticulum. This second route may supplement this pathway. All membrane-localized enzymes are coloured dark green in the image. First, dihydroxyacetone phosphate (or glycerone phosphate) from glycolysis is used by the cytosolic enzyme glycerol-3-phosphate dehydrogenase [NAD(+)] to synthesize sn-glycerol 3-phosphate. Second, the mitochondrial outer membrane enzyme glycerol-3-phosphate acyltransferase esterifies an acyl-group to the sn-1 position of sn-glycerol 3-phosphate to form 1-acyl-sn-glycerol 3-phosphate (lysophosphatidic acid or LPA). Third, the enzyme 1-acyl-sn-glycerol-3-phosphate acyltransferase converts LPA into phosphatidic acid (PA or 1,2-diacyl-sn-glycerol 3-phosphate) by esterifying an acyl-group to the sn-2 position of the glycerol backbone. PA is then transferred to the inner mitochondrial membrane to continue cardiolipin synthesis. Fourth, magnesium-dependent phosphatidate cytidylyltransferase catalyzes the conversion of PA into CDP-diacylglycerol. Fifth, CDP-diacylglycerol--glycerol-3-phosphate 3-phosphatidyltransferase synthesizes phosphatidylglycerophosphate (PGP). Sixth, phosphatidylglycerophosphatase and protein-tyrosine phosphatase dephosphorylates PGP to form phosphatidylglycerol (PG). Last, cardiolipin synthase catalyzes the synthesis of cardiolipin by transferring a phosphatidyl group from a second CDP-diacylglycerol to PG. It requires a divalent metal cation cofactor.

Proteins:
Glycerol-3-phosphate acyltransferase 1, mitochondrial (Gpam, Q61586); Phosphatidylglycerophosphatase and protein-tyrosine phosphatase 1 (Ptpmt1, Q66GT5); CDP-diacylglycerol--glycerol-3-phosphate 3-phosphatidyltransferase, mitochondrial (Pgs1, Q8BHF7); Phosphatidate cytidylyltransferase 2 (Cds2, Q99L43); 1-acyl-sn-glycerol-3-phosphate acyltransferase epsilon (Agpat5, Q9D1E8); Cardiolipin synthase (CMP-forming) (Crls1, Q80ZM8); Glycerol-3-phosphate dehydrogenase [NAD(+)], cytoplasmic (Gpd1, P13707)

Metabolites:
CDP-DG(18:0/16:1(9Z)); CDP-DG(18:0/18:0); CL(18:0/18:0/18:0/16:1(9Z)); Coenzyme A; Cytidine monophosphate; Cytidine triphosphate; Dihydroxyacetone phosphate; Glycerol 3-phosphate; Hydrogen Ion; LPA(18:0/0:0); NAD; NADH; PA(18:0/18:0); PG(18:0/18:0); PGP(18:0/18:0); Phosphate; Pyrophosphate; Stearoyl-CoA; Water

Reactions and transport:
1. NADH + Dihydroxyacetone phosphate + Hydrogen Ion => NAD + Glycerol 3-phosphate; catalyst: Glycerol-3-phosphate dehydrogenase [NAD(+)], cytoplasmic (Gpd1)
2. Stearoyl-CoA + Glycerol 3-phosphate => Coenzyme A + LPA(18:0/0:0); catalyst: Glycerol-3-phosphate acyltransferase 1, mitochondrial (Gpam)
3. Stearoyl-CoA + LPA(18:0/0:0) => Coenzyme A + PA(18:0/18:0); catalyst: 1-acyl-sn-glycerol-3-phosphate acyltransferase epsilon (Agpat5)
4. Transport: PA(18:0/18:0) [Mitochondrial Outer Membrane] => PA(18:0/18:0) [Mitochondrial Inner Membrane]
5. Cytidine triphosphate + PA(18:0/18:0) => Pyrophosphate + CDP-DG(18:0/18:0); catalyst: Phosphatidate cytidylyltransferase 2 (Cds2); EC 2.7.7.41
6. CDP-DG(18:0/18:0) + Glycerol 3-phosphate => Cytidine monophosphate + PGP(18:0/18:0); catalyst: CDP-diacylglycerol--glycerol-3-phosphate 3-phosphatidyltransferase, mitochondrial (Pgs1); EC 2.7.8.5
7. Water + PGP(18:0/18:0) => PG(18:0/18:0) + Phosphate; catalyst: Phosphatidylglycerophosphatase and protein-tyrosine phosphatase 1 (Ptpmt1)
8. PG(18:0/18:0) + CDP-DG(18:0/16:1(9Z)) => Cytidine monophosphate + CL(18:0/18:0/18:0/16:1(9Z)); catalyst: Cardiolipin synthase (CMP-forming) (Crls1)

Linked pathways:
Glycolysis via Dihydroxyacetone phosphate